One subsystem of PlantCoreMetabolism v1.3.0 (NAMlab/PlantEd), a genome-scale metabolic model of an organism or community that the file does not name: 3 reactions.

1. ACETYL-COA-ACETYLTRANSFER-RXN:Acetyl-CoA C-acetyltransferase, EC 2.3.1.9
   ACETOACETYL-COA + CO-A => 2 ACETYL-COA  (peroxisome)

2. ACETYL-COA-ACETYLTRANSFER-RXN:Acetyl-CoA C-acetyltransferase, EC 2.3.1.9
   ACETOACETYL-COA + CO-A => 2 ACETYL-COA  (peroxisome)

3. ACETYL-COA-ACETYLTRANSFER-RXN:Acetyl-CoA C-acetyltransferase, EC 2.3.1.9
   ACETOACETYL-COA + CO-A => 2 ACETYL-COA  (peroxisome)

Subsystem: polyhydroxybutyratebiosynthesis, mevalonatepathway